# Phospholipid Biosynthesis CL(10:0/10:0/10:0/10:0) (SMP0549107)

Organism: Escherichia coli O157:H7
Category: Metabolite Pathway / Metabolic

## Summary
Phospholipids are membrane components in E. coli. The major phospholipids of E. coli are phosphatidylethanolamine, phosphatidylglycerol, and cardiolipin. All phospholipids contain sn-glycerol-3-phosphate esterified with fatty acids at the sn-1 and sn-2 positions. The reaction starts from a glycerone phosphate (dihydroxyacetone phosphate) produced in glycolysis. The glycerone phosphate is transformed into an sn-glycerol 3-phosphate (glycerol 3 phosphate) by NADPH-driven glycerol-3-phosphate dehydrogenase. sn-Glycerol 3-phosphate is transformed to a 1-acyl-sn-glycerol 3-phosphate (lysophosphatidic acid). This can be achieved by an sn-glycerol-3-phosphate acyltransferase that interacts either with a long-chain acyl-CoA or with an acyl-[acp]. The 1-acyl-sn-glycerol 3-phosphate is transformed into a 1,2-diacyl-sn-glycerol 3-phosphate (phosphatidic acid) through a 1-acylglycerol-3-phosphate O-acyltransferase. This compound is then converted into a CPD-diacylglycerol through a CTP phosphatidate cytididyltransferase. CPD-diacylglycerol can be transformed either into an L-1-phosphatidylserine or an L-1-phosphatidylglycerol-phosphate through a phosphatidylserine synthase or a phosphatidylglycerophosphate synthase, respectively. The L-1-phosphatidylserine transforms into L-1-phosphatidylethanolamine through a phosphatidylserine decarboxylase. On the other hand, L-1-phosphatidylglycerol-phosphate gets transformed into an L-1-phosphatidyl-glycerol through a phosphatidylglycerophosphatase. These 2 products combine to produce a cardiolipin and an ethanolamine. The L-1 phosphatidyl-glycerol can also interact with cardiolipin synthase resulting in a glycerol and a cardiolipin.

## References
PMID 8041620, PMID 9278503, PMID 16738553, PMID 10074094, PMID 6251087, PMID 6997313, PMID 1557036, PMID 2995358, PMID 2002065, PMID 9205837, PMID 3042771, PMID 7610040, PMID 3003065, PMID 8195097, PMID 9097040, PMID 2846511, PMID 8940025